Cardiolipin Biosynthesis CL(18:1(9Z)/18:2(9Z,11Z)/18:2(9Z,11Z)/18:2(9Z,12Z)) (PW765138)

Organism: Escherichia coli
Category: Metabolic

Summary:
Phospholipids are membrane components in E. coli. The major phospholipids of E. coli are phosphatidylethanolamine, phosphatidylglycerol, and cardiolipin. All phospholipids contain sn-glycerol-3-phosphate esterified with fatty acids at the sn-1 and sn-2 positions. The reaction starts from a glycerone phosphate (dihydroxyacetone phosphate) produced in glycolysis. The glycerone phosphate is transformed into an sn-glycerol 3-phosphate (glycerol 3 phosphate) by NADPH-driven glycerol-3-phosphate dehydrogenase. sn-Glycerol 3-phosphate is transformed to a 1-acyl-sn-glycerol 3-phosphate (lysophosphatidic acid). This can be achieved by an sn-glycerol-3-phosphate acyltransferase that interacts either with a long-chain acyl-CoA or with an acyl-[acp]. The 1-acyl-sn-glycerol 3-phosphate is transformed into a 1,2-diacyl-sn-glycerol 3-phosphate (phosphatidic acid) through a 1-acylglycerol-3-phosphate O-acyltransferase. This compound is then converted into a CPD-diacylglycerol through a CTP phosphatidate cytididyltransferase. CPD-diacylglycerol can be transformed either into an L-1-phosphatidylserine or an L-1-phosphatidylglycerol-phosphate through a phosphatidylserine synthase or a phosphatidylglycerophosphate synthase, respectively. The L-1-phosphatidylserine transforms into L-1-phosphatidylethanolamine through a phosphatidylserine decarboxylase. On the other hand, L-1-phosphatidylglycerol-phosphate gets transformed into an L-1-phosphatidyl-glycerol through a phosphatidylglycerophosphatase. These 2 products combine to produce a cardiolipin and an ethanolamine. The L-1 phosphatidyl-glycerol can also interact with cardiolipin synthase resulting in a glycerol and a cardiolipin.

References:
PMID 26443744